Urea cycle in Ruminococcaceae nov ERR1022311
Subsystem of AGORA2 Ruminococcaceae nov ERR1022311, a genome-scale metabolic model of Ruminococcaceae nov ERR1022311, version 2.01. It holds 3 reactions and 2 genes.

- 2-acetamido-5-oxopentanoate + Nicotinamide adenine dinucleotide phosphate + hydrogenphosphate <=> N-acetyl-L-gamma-glutamyl phosphate(3-) + proton + Nicotinamide adenine dinucleotide phosphate - reduced in the cytosol. N-acetyl-g-glutamyl-phosphate reductase (EC 1.2.1.38), encoded by ERR1022311.contigs.RAST.CDS.828. MetaNetX MNXR571.
- L-Glutamate 5-semialdehyde => 1-Pyrroline-5-carboxylate + Water + proton in the cytosol. L-Glutamate 5-Semialdehyde Dehydratase (Spontaneous), no gene assigned. Rhea 28237; KEGG R03314; MetaNetX MNXR99897.
- Carbamoyl phosphate + Ornithine <=> L-citrulline + proton + hydrogenphosphate in the cytosol. ornithine carbamoyltransferase (EC 2.1.3.3), encoded by ERR1022311.contigs.RAST.CDS.1186. MetaNetX MNXR51003.

Genes: ERR1022311.contigs.RAST.CDS.828, ERR1022311.contigs.RAST.CDS.1186